blankName (saracardoso/Metabolic_Models): Transport reactions (part 15 of 22)
Organism: Homo sapiens
4034 reactions and 586 genes.

2624. MAR09629
   gpi_sig [endoplasmic reticulum] <-> gpi_sig [cytosol]

2625. MAR09635
   gpi_sig [cytosol] <-> gpi_sig [extracellular]

2626. MAR09630
   m3gacpail_prot heparan sulfate [endoplasmic reticulum] <-> m3gacpail_prot heparan sulfate [cytosol]

2627. MAR09658
   m3gacpail_prot heparan sulfate [cytosol] <-> m3gacpail_prot heparan sulfate [extracellular]

2628. MAR09631
   mem2emgacpail_prot heparan sulfate [endoplasmic reticulum] <-> mem2emgacpail_prot heparan sulfate [cytosol]

2629. MAR09663
   mem2emgacpail_prot heparan sulfate [cytosol] <-> mem2emgacpail_prot heparan sulfate [extracellular]

2630. MAR09632
   dem2emgacpail_prot heparan sulfate [endoplasmic reticulum] <-> dem2emgacpail_prot heparan sulfate [cytosol]

2631. MAR09654
   dem2emgacpail_prot heparan sulfate [cytosol] <-> dem2emgacpail_prot heparan sulfate [extracellular]

2632. MAR09633
   dgpi_prot heparan sulfate [endoplasmic reticulum] <-> dgpi_prot heparan sulfate [cytosol]

2633. MAR09653
   dgpi_prot heparan sulfate [cytosol] <-> dgpi_prot heparan sulfate [extracellular]

2634. MAR09634
   ethanolamine-phosphate [endoplasmic reticulum] -> ethanolamine-phosphate [cytosol] Closed in the default model.

2635. Transport of Ethanolamine Phosphate (MAR09827)
   ethanolamine-phosphate [extracellular] <-> ethanolamine-phosphate [cytosol]

2636. MAR09716
   deoxycholoyl-CoA [endoplasmic reticulum] <-> deoxycholoyl-CoA [cytosol]

2637. MAR09724
   phosphatidate-LD-PC pool [endoplasmic reticulum] -> phosphatidate-LD-PC pool [cytosol] Closed in the default model.

2638. MAR09732
   glycophosphatidylinositol-(GPI)-anchored-protein-precursor [endoplasmic reticulum] <-> glycophosphatidylinositol-(GPI)-anchored-protein-precursor [cytosol]

2639. MAR09731
   glycophosphatidylinositol-(GPI)-anchored-protein-precursor [cytosol] <-> glycophosphatidylinositol-(GPI)-anchored-protein-precursor [extracellular]

2640. 10-Formyltetrahydrofolate Mitochondrial Transport via Diffusion (MAR00038)
   10-formyl-THF [cytosol] <-> 10-formyl-THF [mitochondria]
   Evidence: PMID 11375437
   MetaNetX MNXR94672

2641. 5-Hydroxy-L-Tryptophan Secretion via Secretory Vesicle (ATP Driven) (MAR00052), EC 1.13.11.52
   5-hydroxy-L-tryptophan [cytosol] + ATP [cytosol] + H2O [cytosol] -> 5-hydroxy-L-tryptophan [extracellular] + ADP [cytosol] + H+ [cytosol] + Pi [cytosol]
   Genes: SLC18A1 or SLC18A2
   Evidence: PMID 12827358, 15383652
   MetaNetX MNXR95084 Closed in the default model.

2642. Cholesterol Precursor Intracellular Transport (MAR00054)
   provitamin D3 [endoplasmic reticulum] <-> provitamin D3 [cytosol]
   MetaNetX MNXR95108

2643. Transport of Cholesta-5, 7-Dien-3Beta-Ol, Active Transport (MAR09988), EC 3.1.1.4
   ATP [cytosol] + H2O [cytosol] + provitamin D3 [cytosol] -> ADP [cytosol] + H+ [cytosol] + Pi [cytosol] + provitamin D3 [extracellular] Closed in the default model.

2644. Transport of Cholesta-5, 7-Dien-3Beta-Ol, Diffusion (MAR09989), EC 3.1.1.4
   provitamin D3 [cytosol] <-> provitamin D3 [extracellular]

2645. Acetyl Coenzyme A Transport (MAR00057)
   acetyl-CoA [cytosol] -> acetyl-CoA [endoplasmic reticulum]
   Genes: SLC33A1
   MetaNetX MNXR95223 Closed in the default model.

2646. Fatty Acid Intracellular Transport (MAR00063)
   (7Z,10Z,13Z,16Z)-docosatetraenoyl-CoA [cytosol] -> (7Z,10Z,13Z,16Z)-docosatetraenoyl-CoA [peroxisome]
   MetaNetX MNXR95485 Closed in the default model.

2647. Adrenaline Secretion via Secretory Vesicle (ATP Driven) (MAR00065)
   adrenaline [cytosol] + ATP [cytosol] + H2O [cytosol] -> ADP [cytosol] + adrenaline [extracellular] + H+ [cytosol] + Pi [cytosol]
   Genes: SLC18A1 or SLC18A2
   Evidence: PMID 12827358, 15383652
   MetaNetX MNXR95488 Closed in the default model.

2648. V-Type ATPase, H+ Transporting, Lysosomal (MAR00080), EC 3.6.3.14
   ATP [cytosol] + H2O [cytosol] -> ADP [cytosol] + H+ [lysosome] + Pi [cytosol]
   Genes: ((ATP6V0A4 and ATP6V0E1 and ATP6V0B and ATP6V0D2 and ATP6V0C) or (ATP6V0E1 and ATP6V0B and ATP6V0D2 and ATP6V0A2 and ATP6V0C) or (ATP6V0A4 and ATP6V0E1 and ATP6V0B and ATP6V0D1 and ATP6V0C) or (ATP6V0A1 and ATP6V0E1 and ATP6V0B and ATP6V0D2 and ATP6V0C) or (ATP6V0A1 and ATP6V0E1 and ATP6V0B and ATP6V0D1 and ATP6V0C) or (TCIRG1 and ATP6V0E1 and ATP6V0B and ATP6V0D1 and ATP6V0C) or (ATP6V0E1 and ATP6V0B and ATP6V0D1 and ATP6V0A2 and ATP6V0C) or (TCIRG1 and ATP6V0E1 and ATP6V0B and ATP6V0D2 and ATP6V0C)) and ((ATP6V1H and ATP6V1D and ATP6V1A and ATP6V1F and ATP6V1G1 and ATP6V1B2 and ATP6V1C1 and ATP6V1E2) or (ATP6V1H and ATP6V1D and ATP6V1A and ATP6V1B1 and ATP6V1F and ATP6V1G1 and ATP6V1C1 and ATP6V1E2) or (ATP6V1H and ATP6V1D and ATP6V1A and ATP6V1F and ATP6V1G1 and ATP6V1C2 and ATP6V1B2 and ATP6V1E2) or (ATP6V1H and ATP6V1D and ATP6V1A and ATP6V1F and ATP6V1E1 and ATP6V1G1 and ATP6V1B2 and ATP6V1C1) or (ATP6V1H and ATP6V1D and ATP6V1A and ATP6V1B1 and ATP6V1F and ATP6V1E1 and ATP6V1G1 and ATP6V1C1) or (ATP6V1H and ATP6V1D and ATP6V1A and ATP6V1F and ATP6V1B2 and ATP6V1C1 and ATP6V1G2 and ATP6V1E2) or (ATP6V1H and ATP6V1D and ATP6V1A and ATP6V1F and ATP6V1C2 and ATP6V1B2 and ATP6V1G2 and ATP6V1E2) or (ATP6V1H and ATP6V1D and ATP6V1A and ATP6V1F and ATP6V1E1 and ATP6V1B2 and ATP6V1C1 and ATP6V1G2) or (ATP6V1H and ATP6V1D and ATP6V1A and ATP6V1B1 and ATP6V1F and ATP6V1E1 and ATP6V1G3 and ATP6V1C1) or (ATP6V1H and ATP6V1D and ATP6V1A and ATP6V1F and ATP6V1C2 and ATP6V1B2 and ATP6V1G3 and ATP6V1E2) or (ATP6V1H and ATP6V1D and ATP6V1A and ATP6V1B1 and ATP6V1F and ATP6V1E1 and ATP6V1C2 and ATP6V1G2) or (ATP6V1H and ATP6V1D and ATP6V1A and ATP6V1B1 and ATP6V1F and ATP6V1C2 and ATP6V1G2 and ATP6V1E2) or (ATP6V1H and ATP6V1D and ATP6V1A and ATP6V1B1 and ATP6V1F and ATP6V1E1 and ATP6V1C1 and ATP6V1G2) or (ATP6V1H and ATP6V1D and ATP6V1A and ATP6V1F and ATP6V1B2 and ATP6V1G3 and ATP6V1C1 and ATP6V1E2) or (ATP6V1H and ATP6V1D and ATP6V1A and ATP6V1F and ATP6V1E1 and ATP6V1B2 and ATP6V1G3 and ATP6V1C1) or (ATP6V1H and ATP6V1D and ATP6V1A and ATP6V1B1 and ATP6V1F and ATP6V1C1 and ATP6V1G2 and ATP6V1E2) or (ATP6V1H and ATP6V1D and ATP6V1A and ATP6V1B1 and ATP6V1F and ATP6V1G3 and ATP6V1C1 and ATP6V1E2) or (ATP6V1H and ATP6V1D and ATP6V1A and ATP6V1F and ATP6V1E1 and ATP6V1C2 and ATP6V1B2 and ATP6V1G3) or (ATP6V1H and ATP6V1D and ATP6V1A and ATP6V1F and ATP6V1E1 and ATP6V1C2 and ATP6V1B2 and ATP6V1G2) or (ATP6V1H and ATP6V1D and ATP6V1A and ATP6V1B1 and ATP6V1F and ATP6V1E1 and ATP6V1C2 and ATP6V1G3) or (ATP6V1H and ATP6V1D and ATP6V1A and ATP6V1B1 and ATP6V1F and ATP6V1C2 and ATP6V1G3 and ATP6V1E2) or (ATP6V1H and ATP6V1D and ATP6V1A and ATP6V1B1 and ATP6V1F and ATP6V1G1 and ATP6V1C2 and ATP6V1E2) or (ATP6V1H and ATP6V1D and ATP6V1A and ATP6V1B1 and ATP6V1F and ATP6V1E1 and ATP6V1G1 and ATP6V1C2) or (ATP6V1H and ATP6V1D and ATP6V1A and ATP6V1F and ATP6V1E1 and ATP6V1G1 and ATP6V1C2 and ATP6V1B2))
   Evidence: PMID 10224039, 12628346
   Rhea 13066, 13065; MetaNetX MNXR96136

2649. Benzoate Transport (Diffusion) (MAR00099), EC 3.5.1.6
   benzoate [extracellular] <-> benzoate [cytosol]
   Rhea 32814, 32811; MetaNetX MNXR96370

2650. Benzene Transporter, Endoplasmic Reticulum (MAR00100)
   benzoate [cytosol] <-> benzoate [endoplasmic reticulum]
   Rhea 32814, 32811; MetaNetX MNXR96370

2651. Intracellular Transport of Benzoate (MAR11297)
   benzoate [cytosol] -> benzoate [mitochondria]
   Rhea 32814, 32811 Closed in the default model.

2652. Intracellular Transport (MAR00120), EC 1.1.1.197
   CDP-diacylglycerol-LD-PI pool [cytosol] -> CDP-diacylglycerol-LD-PI pool [mitochondria]
   MetaNetX MNXR96550 Closed in the default model.

2653. Fatty Acid Intracellular Transport (MAR00127)
   (7Z,10Z,13Z,16Z,19Z)-docosapentaenoyl-CoA [cytosol] <-> (7Z,10Z,13Z,16Z,19Z)-docosapentaenoyl-CoA [peroxisome]
   MetaNetX MNXR96770

2654. Crmp Hs Transport (MAR00136), EC 2.7.7.15
   ceramide-1P pool [cytosol] -> ceramide-1P pool [extracellular]
   Evidence: PMID 15585321
   MetaNetX MNXR96892 Closed in the default model.

2655. Carnitine Transport Peroxisome to Mitochondria (MAR00138)
   4,8-dimethylnonanoylcarnitine [peroxisome] <-> 4,8-dimethylnonanoylcarnitine [mitochondria]
   Evidence: PMID 12814641, 15464416
   MetaNetX MNXR96433

2656. Bile Acid Intracellular Transport (MAR00220), EC 1.14.19.1
   glycochenodeoxycholate [peroxisome] <-> glycochenodeoxycholate [cytosol]
   MetaNetX MNXR97264

2657. MAR01859
   glycochenodeoxycholate [cytosol] + lepidimoide [cytosol] <-> glycochenodeoxycholate [extracellular] + lepidimoide [extracellular]
   MetaNetX MNXR105430

2658. Bile Acid Intracellular Transport (MAR00219), EC 1.14.19.1
   glycochenodeoxycholate [extracellular] <-> glycochenodeoxycholate [cytosol]
   MetaNetX MNXR97264

2659. MAR01852
   glycocholate [cytosol] + lepidimoide [cytosol] <-> glycocholate [extracellular] + lepidimoide [extracellular]
   Genes: SLC10A1
   Evidence: PMID 15975683
   MetaNetX MNXR105413

2660. MAR08879
   glycocholate [extracellular] + HCO3- [cytosol] -> glycocholate [cytosol] + HCO3- [extracellular]
   Genes: SLCO1A2 or SLCO1B3 or SLCO1B1
   MetaNetX MNXR100072 Closed in the default model.

2661. Bile Acid Intracellular Transport (MAR01354), EC 2.4.1.88
   glycocholate [extracellular] <-> glycocholate [cytosol]
   MetaNetX MNXR100073

2662. Dihydrofolate Reversible Mitochondrial Transport (MAR00229), EC 2.8.2.2
   dihydrofolate [cytosol] -> dihydrofolate [mitochondria]
   Evidence: PMID 11375437
   MetaNetX MNXR97404 Closed in the default model.

2663. Lipid, Flip-Flop Intracellular Transport (MAR01051), EC 6.3.2.17
   farnesyl-PP [peroxisome] -> farnesyl-PP [cytosol]
   Evidence: PMID 12840657
   MetaNetX MNXR99646 Closed in the default model.

2664. Transport of Farnesyl Diphosphate into the Endoplasmic Reticulum (MAR08970)
   farnesyl-PP [cytosol] <-> farnesyl-PP [endoplasmic reticulum]
   MetaNetX MNXR99646

2665. Lipid, Flip-Flop Intracellular Transport (MAR01052), EC 6.3.2.17
   farnesyl-PP [peroxisome] <-> farnesyl-PP [endoplasmic reticulum]
   Evidence: PMID 12121718, 12840657, 14713247
   MetaNetX MNXR99646

2666. Blood Group Intracellular Transport (MAR01056)
   Ley Glycolipid [extracellular] -> Ley Glycolipid [cytosol]
   MetaNetX MNXR99686 Closed in the default model.

2667. Blood Group Intracellular Transport (MAR01060)
   Ley Glycolipid [Golgi apparatus] -> Ley Glycolipid [cytosol]
   MetaNetX MNXR99686 Closed in the default model.

2668. Blood Group Intracellular Transport (MAR01076)
   Leb Glycolipid [extracellular] <-> Leb Glycolipid [cytosol]
   MetaNetX MNXR99694

2669. Blood Group Intracellular Transport (MAR01078), EC 3.2.1.51
   Leb Glycolipid [Golgi apparatus] <-> Leb Glycolipid [cytosol]
   MetaNetX MNXR99694

2670. Transport of Galactosyl Glucosyl Ceramide (MAR01348), EC 3.2.1.23
   Galactosyl Glucosyl Ceramide [cytosol] <-> Galactosyl Glucosyl Ceramide [Golgi apparatus]
   MetaNetX MNXR99974

2671. Transport of Galactosyl Glucosyl Ceramide (MAR01349), EC 3.2.1.23
   Galactosyl Glucosyl Ceramide [cytosol] <-> Galactosyl Glucosyl Ceramide [lysosome]
   MetaNetX MNXR99974

2672. Bile Acid Intracellular Transport (MAR01368)
   glycocholate [peroxisome] -> glycocholate [cytosol]
   MetaNetX MNXR100073 Closed in the default model.

2673. Transport of Guanosine-5'-Diphosphate (MAR01369), EC 2.1.2.10
   GDP [cytosol] <-> GDP [Golgi apparatus]
   MetaNetX MNXR100096

2674. Secretion of L-Glycerate (MAR01385), EC 1.2.3.5
   (S)-Glycerate [cytosol] -> (S)-Glycerate [extracellular]
   Evidence: PMID 9604805
   MetaNetX MNXR100342

2675. Transport of Trans-Hexadec-2-Enoyl Coenzyme A (MAR01438)
   (2E)-hexadecenoyl-CoA [cytosol] -> (2E)-hexadecenoyl-CoA [peroxisome]
   MetaNetX MNXR100584 Closed in the default model.

2676. H+/K+ Gastric/Non-Gastric P-ATPase And ABC ATPase (MAR01444), EC 3.6.3.10
   ATP [cytosol] + H2O [cytosol] + K+ [extracellular] -> ADP [cytosol] + H+ [extracellular] + K+ [cytosol] + Pi [cytosol]
   Genes: ATP4A and ATP4B
   Evidence: PMID 2160952, 7900835
   MetaNetX MNXR100657 Closed in the default model.

2677. Hydroxymethylglutaryl Coenzyme A Reversible Peroxisomal Transport (MAR01447)
   HMG-CoA [cytosol] <-> HMG-CoA [peroxisome]
   Evidence: PMID 14713247
   MetaNetX MNXR100661

2678. H Transporter, Endoplasmic Reticulum (MAR01461)
   H+ [cytosol] -> H+ [endoplasmic reticulum]
   Rhea 34982, 34979; MetaNetX MNXR100765 Closed in the default model.

2679. H Transporter, Peroxisome (MAR01462)
   H+ [cytosol] -> H+ [peroxisome]
   Rhea 34982, 34979; MetaNetX MNXR100765 Closed in the default model.

2680. Lactose Transport from Golgi to Extracellular (Via Vesicle) (MAR01476), EC 1.14.13.9
   lactose [Golgi apparatus] -> lactose [extracellular]
   MetaNetX MNXR101027 Closed in the default model.

2681. Transport of Lipoate  via Sodium Symport (MAR01483)
   ATP [cytosol] + H2O [cytosol] + lipoic acid [extracellular] + Na+ [extracellular] -> ADP [cytosol] + H+ [cytosol] + lipoic acid [cytosol] + Na+ [cytosol] + Pi [cytosol]
   Genes: SLC5A6
   Evidence: PMID 10329687, 10334869, 12646417, 15561972, 9516450
   MetaNetX MNXR101093

2682. Lysophosphatidylcholine Transport (MAR01499)
   2-lysolecithin pool [extracellular] -> 2-lysolecithin pool [cytosol]
   Evidence: PMID 9430701
   MetaNetX MNXR101130 Closed in the default model.

2683. Monoacylglycerol 2 Transport (MAR01514), EC 1.2.1.5
   1-acylglycerol-3P pool [extracellular] <-> 1-acylglycerol-3P pool [cytosol]
   Evidence: PMID 10344773
   MetaNetX MNXR101333

2684. Sodium Transport (Uniport) (MAR01527)
   Na+ [extracellular] -> Na+ [cytosol]
   Genes: SLC5A1 or SLC5A5 or SLC5A3
   Evidence: PMID 10893432, 11024018, 11034615, 12679487, 12748858, 1372904, 15546855, 2490366, 7537337, 7789985, 8063771, 8559252, 8806637, 9341168
   MetaNetX MNXR101804 Closed in the default model.

2685. Sodium/Ammonium Proton Antiporter (MAR01528)
   Na+ [cytosol] + NH4+ [extracellular] -> Na+ [extracellular] + NH4+ [cytosol]
   Genes: SLC9A3 or SLC9A1 or SLC9A2
   Evidence: PMID 10444453, 12845533, 2536298, 2581505, 7631746, 8199403, 8595899
   MetaNetX MNXR101916 Closed in the default model.

2686. Transport of Ammonium ion via Proton Antiport (MAR01534), EC 2.7.4.6
   H+ [extracellular] + NH4+ [cytosol] -> H+ [cytosol] + NH4+ [extracellular]
   Genes: RHAG or RHBG
   Evidence: PMID 10444453, 11024028, 12920597, 1417776, 14966114, 15284342, 8595899
   MetaNetX MNXR101951 Closed in the default model.

2687. Fatty Acid Intracellular Transport (MAR01561)
   octanoyl-CoA [cytosol] <-> octanoyl-CoA [peroxisome]
   MetaNetX MNXR102138

2688. Oxalate Transport Out of Peroxisome (MAR01566), EC 4.1.1.23
   oxalate [peroxisome] -> oxalate [cytosol]
   Evidence: PMID 15240345
   MetaNetX MNXR102238 Closed in the default model.

2689. Phosphatidate Transport, Nuclear (MAR01582)
   phosphatidate-LD-TAG pool [cytosol] -> phosphatidate-LD-TAG pool [nucleus]
   MetaNetX MNXR102388 Closed in the default model.

2690. Phosphatidylcholine Flippase (MAR01583), EC 3.6.3.1
   ATP [cytosol] + H2O [cytosol] + PC-LD pool [mitochondria] -> ADP [cytosol] + H+ [cytosol] + PC-LD pool [cytosol] + Pi [cytosol]
   Genes: ATP10A
   Evidence: PMID 10856717, 11353404
   MetaNetX MNXR102401

2691. MAR00476
   ATP [cytosol] + H2O [cytosol] + PC-LD pool [cytosol] -> ADP [cytosol] + H+ [cytosol] + PC-LD pool [extracellular] + Pi [cytosol]
   Genes: ABCB4 or ABCA1
   Evidence: PMID 16858612
   MetaNetX MNXR102419 Closed in the default model.

2692. MAR00734
   PC-LD pool [cytosol] <-> PC-LD pool [Golgi apparatus]

2693. Transport of Phosphatidylcholine (MAR07158)
   PC-LD pool [cytosol] -> PC-LD pool [extracellular]
   MetaNetX MNXR102406

2694. Phosphatidylcholine Scramblase (MAR12096)
   PC-LD pool [cytosol] <-> PC-LD pool [nucleus]

2695. Fatty Acid Transport via Diffusion (MAR01617), EC 1.14.99.1
   Phytanate [extracellular] <-> Phytanate [cytosol]
   MetaNetX MNXR102660

2696. Phosphate Transport, Endoplasmic Reticulum (MAR01621)
   Pi [endoplasmic reticulum] <-> Pi [cytosol]
   Genes: SLC37A4
   Evidence: PMID 11879177
   Rhea 32826, 32823; MetaNetX MNXR102871

2697. Phosphate Transporter, Peroxisome (MAR01626), EC 2.4.1.198
   Pi [cytosol] -> Pi [peroxisome]
   Rhea 32826, 32823; MetaNetX MNXR102871 Closed in the default model.

2698. Transport of Pristanal, Peroxisomal (MAR01645)
   2(S)-pristanal [peroxisome] <-> 2(S)-pristanal [cytosol]
   MetaNetX MNXR103182

2699. Transport of Pristanic Acid, Peroxisomal (MAR01648), EC 1.13.11.27
   pristanic acid [peroxisome] -> pristanic acid [cytosol]
   MetaNetX MNXR103185 Closed in the default model.

2700. Transport (ATP-Dependent) into Extracellular Space (MAR11966)
   ATP [cytosol] + H2O [cytosol] + pristanic acid [cytosol] -> ADP [cytosol] + H+ [cytosol] + Pi [cytosol] + pristanic acid [extracellular]
   Evidence: PMID 9831619, 5555776, 23104810

2701. Fatty Acid Retinol Efflux (MAR01698)
   retinyl-ester [cytosol] -> retinyl-ester [extracellular]
   Evidence: PMID 1503811
   MetaNetX MNXR103996

2702. Fatty Acid Retinol Efflux (9-Cis) (MAR01705)
   Fatty Acid 9-Cis-Retinol [cytosol] -> Fatty Acid 9-Cis-Retinol [extracellular]
   Evidence: PMID 1503811
   MetaNetX MNXR103997 Closed in the default model.

2703. Ser/Thr Transport (from Golgi to Lysosome) (MAR01712)
   Protein-Linked Serine Or Threonine Residue (O-Glycosylation Site) [Golgi apparatus] <-> Protein-Linked Serine Or Threonine Residue (O-Glycosylation Site) [lysosome]
   Evidence: PMID 10811962, 11161786
   MetaNetX MNXR104656

2704. Bile Acid Intracellular Transport (MAR01732), EC 3.2.1.26
   taurocholate [peroxisome] -> taurocholate [cytosol]
   MetaNetX MNXR104745 Closed in the default model.

2705. Thiamine Monophosphate Transport in via Anion Antiport (MAR01782)
   H2O [cytosol] + thiamin-P [extracellular] -> H2O [extracellular] + thiamin-P [cytosol]
   Genes: SLC19A1
   Evidence: PMID 10542220, 14770311
   MetaNetX MNXR104822 Closed in the default model.

2706. Thiamine Diphosphate Transport in via Anion Antiport, Mitochondria (MAR01789)
   2 H2O [mitochondria] + thiamin-PP [cytosol] -> 2 H2O [cytosol] + thiamin-PP [mitochondria]
   Evidence: PMID 12014993
   MetaNetX MNXR104824

2707. Thiamine Triphosphate Transport in via Anion Antiport (MAR01793)
   3 H2O [extracellular] + thiamin-PPP [cytosol] -> 3 H2O [cytosol] + thiamin-PPP [extracellular]
   Genes: SLC19A1
   Evidence: PMID 10542220, 14770311
   MetaNetX MNXR104826 Closed in the default model.

2708. Fatty Acid Intracellular Transport (MAR01795)
   (5Z,8Z,11Z,14Z,17Z)-eicosapentaenoyl-CoA [cytosol] <-> (5Z,8Z,11Z,14Z,17Z)-eicosapentaenoyl-CoA [peroxisome]
   MetaNetX MNXR104902

2709. 27 Hydroxy Cholesterol Transport (MAR01824)
   26-hydroxycholesterol [endoplasmic reticulum] -> 26-hydroxycholesterol [mitochondria]
   MetaNetX MNXR105232 Closed in the default model.

2710. Transport of 26-Hydroxycholesterol, Intracellular (MAR10455)
   26-hydroxycholesterol [mitochondria] -> 26-hydroxycholesterol [cytosol] Closed in the default model.

2711. Transport of 26-Hydroxycholesterol, Extracellular Space, within Lipoproteins (MAR11880)
   26-hydroxycholesterol [cytosol] -> 26-hydroxycholesterol [extracellular]
   Evidence: PMID 10998465

2712. 24 Trihydroxy Cholesterol Transport (MAR01829), EC 6.2.1.7
   cholest-5-ene-3beta,7alpha,24(S)-triol [endoplasmic reticulum] -> cholest-5-ene-3beta,7alpha,24(S)-triol [cytosol]
   MetaNetX MNXR105239 Closed in the default model.

2713. 24 Trihydroxy Cholesterol Transport (MAR01849), EC 6.2.1.7
   cholest-5-ene-3beta,7alpha,24(S)-triol [cytosol] <-> cholest-5-ene-3beta,7alpha,24(S)-triol [extracellular]
   MetaNetX MNXR105239

2714. 25 Trihydroxy Cholesterol Transport (MAR01851), EC 6.2.1.7
   cholest-5-ene-3beta,7alpha,25-triol [endoplasmic reticulum] <-> cholest-5-ene-3beta,7alpha,25-triol [cytosol]
   MetaNetX MNXR105240

2715. 25 Trihydroxy Cholesterol Transport (MAR01856), EC 6.2.1.7
   cholest-5-ene-3beta,7alpha,25-triol [cytosol] <-> cholest-5-ene-3beta,7alpha,25-triol [extracellular]
   MetaNetX MNXR105240

2716. 27 Trihydroxy Cholesterol Transport (MAR01858)
   cholest-5-ene-3beta,7alpha,27-triol [endoplasmic reticulum] <-> cholest-5-ene-3beta,7alpha,27-triol [cytosol]
   MetaNetX MNXR105241

2717. 27 Trihydroxy Cholesterol Transport (MAR01860)
   cholest-5-ene-3beta,7alpha,27-triol [cytosol] <-> cholest-5-ene-3beta,7alpha,27-triol [extracellular]
   MetaNetX MNXR105241

2718. Transport Reaction (MAR02223)
   arachidonate [lysosome] -> arachidonate [endoplasmic reticulum]
   Evidence: PMID 11023036, 12739169, 12856180, 12883891, 1554704, 18021224, 4553030, 793184, 8725559, 8781017
   MetaNetX MNXR95918 Closed in the default model.

2719. Transport Reaction (MAR02224)
   palmitate [lysosome] -> palmitate [endoplasmic reticulum]
   Evidence: PMID 11023036, 12739169, 12856180, 12883891, 1554704, 18021224, 4553030, 793184, 8725559, 8781017 Closed in the default model.

2720. Solute Carrier Family 27 (Fatty Acid Transporter), Member 5 Tcdb:4.C.1.1.5 Tcdb:4.C.1.1.8 (MAR02272)
   stearidonic acid [lysosome] -> stearidonic acid [endoplasmic reticulum]
   Genes: SLC27A5
   Evidence: PMID 11023036, 12739169, 12856180, 12883891, 1554704, 18021224, 4553030, 793184, 8725559, 8781017
   MetaNetX MNXR104604 Closed in the default model.

2721. Vesicular Transport (MAR02273)
   linoleate [lysosome] -> linoleate [endoplasmic reticulum]
   Evidence: PMID 11023036, 12739169, 12856180, 12883891, 1554704, 18021224, 4553030, 793184, 8725559, 8781017
   MetaNetX MNXR101107 Closed in the default model.

2722. Postulated Transport Reaction (MAR02275)
   choloyl-CoA [endoplasmic reticulum] <-> choloyl-CoA [cytosol]
   Evidence: PMID 10884298, 6469982
   MetaNetX MNXR105412

2723. MAR01656
   choloyl-CoA [cytosol] <-> choloyl-CoA [peroxisome]
   Evidence: PMID 10884298, 6469982
   MetaNetX MNXR105412

2724. MAR07758
   choloyl-CoA [cytosol] + H+ [inner mitochondria] -> choloyl-CoA [mitochondria] + H+ [mitochondria]
   Genes: DBI

2725. Postulated Transport Reaction (MAR02283)
   25(R)DHCA-CoA [endoplasmic reticulum] + ATP [endoplasmic reticulum] + H2O [endoplasmic reticulum] -> 25(R)DHCA-CoA [peroxisome] + ADP [endoplasmic reticulum] + H+ [endoplasmic reticulum] + Pi [endoplasmic reticulum]
   Evidence: PMID 12543708, 17034878
   MetaNetX MNXR105423

2726. Vesicular Transport (MAR02290)
   ATP [peroxisome] + H2O [peroxisome] + taurocholate [peroxisome] -> ADP [peroxisome] + H+ [peroxisome] + Pi [peroxisome] + taurocholate [extracellular]
   Evidence: PMID 12663868, 14716480, 15209530, 15297262, 1599411, 17416343, 9068608
   Rhea 50053, 50052; MetaNetX MNXR104744 Closed in the default model.

2727. Vesicular Transport (MAR02298)
   ATP [peroxisome] + H2O [peroxisome] + taurochenodeoxycholate [peroxisome] -> ADP [peroxisome] + H+ [peroxisome] + Pi [peroxisome] + taurochenodeoxycholate [extracellular]
   Evidence: PMID 15297262, 17416343
   Rhea 50065, 50064; MetaNetX MNXR105431 Closed in the default model.

2728. Vesicular Transport (MAR02316), EC 3.1.1.13
   gamma-linolenate [lysosome] -> gamma-linolenate [endoplasmic reticulum]
   Evidence: PMID 11023036, 12739169, 12856180, 12883891, 1554704, 18021224, 4553030, 793184, 8725559, 8781017
   MetaNetX MNXR101114 Closed in the default model.

2729. Vesicular Transport (MAR02318), EC 3.1.1.13
   oleate [lysosome] -> oleate [endoplasmic reticulum]
   Evidence: PMID 11023036, 12739169, 12856180, 12883891, 1554704, 18021224, 4553030, 793184, 8725559, 8781017
   MetaNetX MNXR99110 Closed in the default model.

2730. Vesicular Transport (MAR02320), EC 3.1.1.13
   palmitolate [lysosome] -> palmitolate [endoplasmic reticulum]
   Evidence: PMID 11023036, 12739169, 12856180, 12883891, 1554704, 18021224, 4553030, 793184, 8725559, 8781017
   MetaNetX MNXR99102 Closed in the default model.

2731. Vesicular Transport (MAR02333)
   linolenate [lysosome] -> linolenate [endoplasmic reticulum]
   Evidence: PMID 11023036, 12739169, 12856180, 12883891, 1554704, 18021224, 4553030, 793184, 8725559, 8781017
   MetaNetX MNXR101110 Closed in the default model.

2732. Vesicular Transport (MAR02335)
   dihomo-gamma-linolenate [lysosome] -> dihomo-gamma-linolenate [endoplasmic reticulum]
   Evidence: PMID 11023036, 12739169, 12856180, 12883891, 1554704, 18021224, 4553030, 793184, 8725559, 8781017
   MetaNetX MNXR97504 Closed in the default model.

2733. Free Diffusion (MAR02346), EC 4.2.1.1
   formaldehyde [extracellular] <-> formaldehyde [cytosol]
   Evidence: PMID 10938543, 11493685, 12713833, 12747791, 14640555, 17259996, 17504134, 17826101, 7011879, 7672338
   MetaNetX MNXR99238

2734. MAR08532
   formaldehyde [cytosol] <-> formaldehyde [mitochondria]
   MetaNetX MNXR99281

2735. MAR03867
   formaldehyde [cytosol] -> formaldehyde [peroxisome] Closed in the default model.

2736. MAR08531
   formaldehyde [cytosol] -> formaldehyde [lysosome]
   MetaNetX MNXR99270 Closed in the default model.

2737. Facilitated Diffusion (MAR02351), EC 4.2.1.1
   Pi [cytosol] -> Pi [extracellular]
   Evidence: PMID 10938543, 11493685, 12713833, 12747791, 14640555, 17259996, 17504134, 17826101, 7011879, 7672338
   Rhea 32824, 32823; MetaNetX MNXR102871 Closed in the default model.

2738. Postulated Transport Reaction (MAR02379), EC 2.3.1.86
   palmitoleoyl-CoA [cytosol] <-> palmitoleoyl-CoA [mitochondria]
   MetaNetX MNXR105477

2739. Utilized Transport (MAR02479)
   gamma-linolenoyl-CoA [cytosol] <-> gamma-linolenoyl-CoA [endoplasmic reticulum]
   Evidence: PMID 10049700, 10574970, 11389679, 11557028, 11564694, 12824232, 12930836, 14574404, 16288981, 911815
   MetaNetX MNXR101111

2740. Utilized Transport (MAR02481)
   dihomo-gamma-linolenoyl-CoA [cytosol] <-> dihomo-gamma-linolenoyl-CoA [endoplasmic reticulum]
   Evidence: PMID 10049700, 10574970, 11389679, 11557028, 11564694, 12824232, 12930836, 14574404, 16288981, 911815
   MetaNetX MNXR106330

2741. Phosphate Transport In/Out via Na+ Symporter (MAR04411)
   1.5 Na+ [extracellular] + Pi [extracellular] <-> 1.5 Na+ [cytosol] + Pi [cytosol]
   Genes: SLC20A1 or SLC20A2
   Evidence: PMID 12759754
   MetaNetX MNXR102875

2742. Transport of Acetylcarnitine from Peroxisomes to Cytosol (MAR04645)
   O-acetylcarnitine [peroxisome] <-> O-acetylcarnitine [cytosol]
   Genes: SLC25A20
   Evidence: PMID 11257506
   MetaNetX MNXR95412

2743. O-Acetylcarnintine Transport into Mitochondria via Diffusion (MAR00060), EC 3.1.3.2
   O-acetylcarnitine [cytosol] <-> O-acetylcarnitine [mitochondria]
   Genes: SLC25A20
   Evidence: PMID 14598172, 977593
   MetaNetX MNXR95412

2744. Transport of O-Acetylcarnitine (MAR09912)
   Na+ [cytosol] + O-acetylcarnitine [cytosol] -> Na+ [extracellular] + O-acetylcarnitine [extracellular]
   Genes: SLC22A5 Closed in the default model.

2745. Transport of Acetyl Carnitine (MAR11250)
   O-acetylcarnitine [extracellular] <-> O-acetylcarnitine [cytosol]

2746. Transport of Dimethylnonanoylcarnitine from Peroxisomes to Cytosol (MAR04782)
   4,8-dimethylnonanoylcarnitine [peroxisome] <-> 4,8-dimethylnonanoylcarnitine [cytosol]
   Genes: SLC25A20
   MetaNetX MNXR96433

2747. Transport of Docosapentenoylcoa into Peroxisomes. (MAR04793)
   (4Z,7Z,10Z,13Z,16Z)-docosapentaenoyl-CoA [cytosol] + ATP [cytosol] + H2O [cytosol] -> (4Z,7Z,10Z,13Z,16Z)-docosapentaenoyl-CoA [peroxisome] + ADP [cytosol] + H+ [cytosol] + Pi [cytosol]
   Genes: ABCD1 and ABCD2
   Evidence: PMID 18854420
   MetaNetX MNXR97195

2748. Transport of 13-Docosenoylcoa into Peroxisomes (MAR04803)
   ATP [cytosol] + H2O [cytosol] + 13-Docosenoyl Coenzyme A [cytosol] -> ADP [cytosol] + H+ [cytosol] + Pi [cytosol] + 13-Docosenoyl Coenzyme A [peroxisome]
   Genes: ABCD1 and ABCD2
   Evidence: PMID 18854420

2749. Transport of Behenoylcoa into Peroxisomes (MAR04811)
   ATP [cytosol] + docosanoyl-CoA [cytosol] + H2O [cytosol] -> ADP [cytosol] + docosanoyl-CoA [peroxisome] + H+ [cytosol] + Pi [cytosol]
   Genes: ABCD1 and ABCD2
   Evidence: PMID 18854420
   MetaNetX MNXR97683

2750. Transport of Nervonylcoa into Peroxisomes (MAR06597)
   (15Z)-tetracosenoyl-CoA [cytosol] + ATP [cytosol] + H2O [cytosol] -> (15Z)-tetracosenoyl-CoA [peroxisome] + ADP [cytosol] + H+ [cytosol] + Pi [cytosol]
   Genes: ABCD1 and ABCD2
   Evidence: PMID 18854420
   MetaNetX MNXR102021

2751. Transport of Phytanoylcoa from Cytosol to Peroxisomes. (MAR06779)
   ATP [cytosol] + H2O [cytosol] + phytanoyl-CoA [cytosol] -> ADP [cytosol] + H+ [cytosol] + phytanoyl-CoA [peroxisome] + Pi [cytosol]
   Genes: ABCD3
   Evidence: PMID 11356164
   MetaNetX MNXR104292

2752. Transport of Stearidonylcoa into Peroxisomes. (MAR06816)
   (6Z,9Z,12Z,15Z)-octadecatetraenoyl-CoA [cytosol] + ATP [cytosol] + H2O [cytosol] -> ADP [cytosol] + H+ [cytosol] + Pi [cytosol] + (6Z,9Z,12Z,15Z)-octadecatetraenoyl-CoA [peroxisome]
   Genes: ABCD1
   MetaNetX MNXR104601

2753. Transport of Alanylalanine by the Apical Pept1 Amino Acid Transporters (MAR06862)
   H+ [extracellular] + D-alanyl-D-alanine [extracellular] -> H+ [cytosol] + D-alanyl-D-alanine [cytosol]
   Genes: SLC15A1
   Evidence: PMID 7858848, 14965252, 14977407, 10330047
   MetaNetX MNXR95676 Closed in the default model.

2754. Transport of L-Carnosine by the Apical Pept1 Amino Acid Transporters (MAR06871)
   H+ [extracellular] + carnosine [extracellular] -> carnosine [cytosol] + H+ [cytosol]
   Genes: SLC15A1
   Evidence: PMID 7858848, 14965252, 14977407, 10330047
   Rhea 64405, 64404; MetaNetX MNXR96451 Closed in the default model.

2755. Transport of Carnosine (MAR09821)
   carnosine [extracellular] <-> carnosine [cytosol]

2756. Transport of Glycyl-Glycine by the Apical Pept1 Amino Acid Transporters (MAR06899)
   Glycyl-Glycine [extracellular] -> Glycyl-Glycine [cytosol]
   Genes: SLC15A1
   Evidence: PMID 7858848, 14965252, 14977407, 10330047
   MetaNetX MNXR100346 Closed in the default model.

2757. Hydrolysis of Glycylycine for Uptake (MAR06898)
   H2O + Glycyl-Glycine -> 2 glycine  (cytosol)
   Genes: CNDP2 or CNDP1
   Evidence: PMID 6993048, 4652039, 4919261, 20178671, 12473676
   MetaNetX MNXR100345 Closed in the default model.

2758. Transport of Glycylphenylalanine by the Apical Pept1 Amino Acid Transporters (MAR06900)
   H+ [extracellular] + Glycyl-Phenylalanine [extracellular] -> H+ [cytosol] + Glycyl-Phenylalanine [cytosol]
   Genes: SLC15A1
   Evidence: PMID 7858848, 14965252, 14977407, 10330047
   MetaNetX MNXR100358 Closed in the default model.

2759. Transport of Glycylsarcosine by the Apical Pept1 Amino Acid Transporters (MAR06917)
   H+ [extracellular] + Glycylsarcosine [extracellular] -> H+ [cytosol] + Glycylsarcosine [cytosol]
   Genes: SLC15A1
   Evidence: PMID 7858848, 14965252, 14977407, 10330047
   MetaNetX MNXR100362

2760. Transport of L-Histidine by Hpt3 Or Hpt4 Peptide Transporters (MAR07101)
   H+ [lysosome] + histidine [lysosome] -> H+ [cytosol] + histidine [cytosol]
   Genes: SLC15A3 or SLC15A4
   Evidence: PMID 16289537, 12905028, 17681807
   MetaNetX MNXR100645

2761. Transport of Leucylglycine by the Apical Pept1 Amino Acid Transporters (MAR07148)
   H+ [extracellular] + Leucyl-Glycine [extracellular] -> H+ [cytosol] + Leucyl-Glycine [cytosol]
   Genes: SLC15A1
   Evidence: PMID 7858848, 14965252, 14977407, 10330047
   MetaNetX MNXR101043 Closed in the default model.

2762. Hydrolysis of Leucylglycine (MAR08979)
   H2O + Leucyl-Glycine -> glycine + leucine  (cytosol)
   MetaNetX MNXR101042 Closed in the default model.

2763. Efflux of Alpha-Tocopherol into the Lyphatics in Chylomicrons (MAR07658)
   alpha-tocopherol [cytosol] + ATP [cytosol] + H2O [cytosol] -> ADP [cytosol] + alpha-tocopherol [extracellular] + H+ [cytosol] + Pi [cytosol]
   Genes: ABCA1
   Evidence: PMID 15213020, 17320165
   MetaNetX MNXR105204 Closed in the default model.

2764. Transport of 3Aib_D into Mitochondria (MAR07751)
   D-3-amino-isobutanoate [cytosol] <-> D-3-amino-isobutanoate [mitochondria]
   MetaNetX MNXR94852

2765. Diffusion of S-Adenosyl-L-Homocysteine (MAR07805)
   SAH [mitochondria] <-> SAH [cytosol]
   Evidence: PMID 8283303
   MetaNetX MNXR95626

2766. Transport of Q10 (MAR07819)
   ubiquinone [extracellular] <-> ubiquinone [cytosol]
   MetaNetX MNXR97066

2767. Transport of dATP into Mitochondria (MAR07821)
   dATP [cytosol] -> dATP [mitochondria]
   Evidence: PMID 16816105, 17403938
   MetaNetX MNXR97176 Closed in the default model.

2768. Transport of dCTP into Mitochondria (MAR07823)
   dCTP [cytosol] -> dCTP [mitochondria]
   Evidence: PMID 16816105, 17403938
   MetaNetX MNXR97204 Closed in the default model.

2769. Transport of dGTP into Mitochondria (MAR07926)
   dGTP [cytosol] -> dGTP [mitochondria]
   Evidence: PMID 16816105, 17403938
   MetaNetX MNXR97327 Closed in the default model.

2770. Transport of Dihydroxyacetone Phosphate into Cytosol (MAR08111)
   DHAP [mitochondria] -> DHAP [cytosol]
   MetaNetX MNXR97366

2771. MAR04393
   DHAP [cytosol] -> DHAP [peroxisome]
   Evidence: PMID 17045662
   MetaNetX MNXR97366 Closed in the default model.

2772. Transport of dTTP into Mitochondria (MAR08301)
   dTTP [cytosol] -> dTTP [mitochondria]
   Evidence: PMID 16816105, 17403938
   MetaNetX MNXR97660 Closed in the default model.

2773. Acid Phosphatase (FMN), Extracellular (MAR08969)
   H2O + FMN -> Pi + riboflavin  (extracellular)
   Genes: ACP1 or ALPI
   Rhea 35588, 35587; MetaNetX MNXR95393 Closed in the default model.

2774. MAR06505
   riboflavin [cytosol] <-> riboflavin [extracellular]
   Rhea 35018, 35015; MetaNetX MNXR104033

2775. MAR08730
   ATP [cytosol] + H2O [cytosol] + riboflavin [extracellular] -> ADP [cytosol] + H+ [cytosol] + Pi [cytosol] + riboflavin [cytosol]
   Genes: SLC52A3
   Rhea 61353, 61352; MetaNetX MNXR104031 Closed in the default model.

2776. Secretion of Riboflavin (MAR09910)
   ATP [cytosol] + H2O [cytosol] + riboflavin [cytosol] -> ADP [cytosol] + H+ [cytosol] + Pi [cytosol] + riboflavin [extracellular]
   Genes: SLC52A1 or SLC52A2
   Evidence: PMID 21854757, 20463145
   Rhea 61353, 61352; MetaNetX MNXR104032

2777. K Transport (MAR08976)
   H+ [cytosol] + K+ [extracellular] -> H+ [extracellular] + K+ [cytosol]
   MetaNetX MNXR100939 Closed in the default model.

2778. Transport Reaction for Malate (MAR08980)
   malate [peroxisome] -> malate [cytosol]
   Evidence: PMID 17173541
   MetaNetX MNXR101367 Closed in the default model.

2779. Transport of NAD into Mitochondria (MAR08982)
   NAD+ [cytosol] -> NAD+ [mitochondria]
   MetaNetX MNXR101900 Closed in the default model.

2780. (R)-Pantetheine Amidohydrolase (MAR08986)
   H2O + pantetheine -> pantothenate + cysteamine  (extracellular)
   MetaNetX MNXR103049 Closed in the default model.

2781. Cysteamine:Oxygen Oxidoreductase, Extracellular (MAR07817)
   O2 + cysteamine -> H+ + hypotaurine  (extracellular)
   Rhea 14410, 14409; MetaNetX MNXR96988 Closed in the default model.

2782. MAR04721
   Na+ [extracellular] + pantothenate [extracellular] -> Na+ [cytosol] + pantothenate [cytosol]
   Genes: SLC5A6
   Evidence: PMID 10334869, 12603856, 17024033, 9516450
   MetaNetX MNXR103054

2783. Release of Pantothenate (MAR07191)
   pantothenate [cytosol] -> pantothenate [extracellular]
   Evidence: PMID 21749321
   MetaNetX MNXR103051 Closed in the default model.

2784. MAR08930
   ATP [cytosol] + H2O [cytosol] + 2 Na+ [extracellular] + pantothenate [extracellular] -> ADP [cytosol] + H+ [cytosol] + 2 Na+ [cytosol] + pantothenate [cytosol] + Pi [cytosol]
   Genes: SLC5A6
   MetaNetX MNXR103055

2785. Transport of (R)-Pantothenate (MAR09057)
   pantothenate [extracellular] <-> pantothenate [cytosol]
   MetaNetX MNXR103051

2786. MAR09607
   2 Na+ [extracellular] + pantothenate [extracellular] -> 2 Na+ [cytosol] + pantothenate [cytosol]
   Genes: SLC5A6

2787. Pantothenate Sodium Symporter Ii (MAR01636)
   ATP [cytosol] + H2O [cytosol] + Na+ [extracellular] + pantothenate [extracellular] -> ADP [cytosol] + H+ [cytosol] + Na+ [cytosol] + pantothenate [cytosol] + Pi [cytosol]
   Genes: SLC5A6
   Evidence: PMID 10329687, 10334869, 12646417, 15561972, 9516450
   MetaNetX MNXR103055

2788. Diphopshate Transporter, Mitochondrial (MAR08987)
   PPi [cytosol] -> PPi [mitochondria]
   MetaNetX MNXR103112 Closed in the default model.

2789. Phosphopantetheine Adenylyltransferase, Extracellular (MAR08990)
   ATP + H+ + phosphopantetheine -> PPi + dephospho-CoA  (extracellular)
   MetaNetX MNXR95892 Closed in the default model.

2790. Transport of Ubiquinol into Lymph (MAR08991)
   ubiquinol [cytosol] <-> ubiquinol [extracellular]
   Evidence: PMID 17482886
   MetaNetX MNXR103390

2791. Secretion of Sulfocysteine into Extracellular Space (MAR08994)
   S-Sulfo-L-Cysteine [cytosol] -> S-Sulfo-L-Cysteine [extracellular]
   Evidence: PMID 2621485
   MetaNetX MNXR104356 Closed in the default model.

2792. Transport of Ubiquinol into Cytosol (MAR08997)
   ubiquinol [mitochondria] <-> ubiquinol [cytosol]
   MetaNetX MNXR103390

2793. Transport of Ubiquinone into Mitochondria (MAR08998)
   ubiquinone [cytosol] -> ubiquinone [mitochondria]
   MetaNetX MNXR97066 Closed in the default model.

2794. Transport of 3- (4-Hydroxyphenyl)Pyruvate (MAR08999)
   4-hydroxyphenylpyruvate [extracellular] <-> 4-hydroxyphenylpyruvate [cytosol]
   MetaNetX MNXR94846

2795. MAR06781
   4-hydroxyphenylpyruvate [cytosol] + H+ [cytosol] <-> 4-hydroxyphenylpyruvate [mitochondria] + H+ [mitochondria]
   MetaNetX MNXR94845

2796. Transport of 3-Methyl-2-Oxobutanoate (MAR09000)
   3-methyl-2-oxobutyrate [extracellular] <-> 3-methyl-2-oxobutyrate [cytosol]
   MetaNetX MNXR94924

2797. MAR03746
   3-methyl-2-oxobutyrate [cytosol] <-> 3-methyl-2-oxobutyrate [mitochondria]

2798. 3-Methyl-2-Oxobutanoate Mitochondrial Transport via Proton Symport (MAR00045)
   3-methyl-2-oxobutyrate [cytosol] + H+ [cytosol] -> 3-methyl-2-oxobutyrate [mitochondria] + H+ [mitochondria]
   Evidence: PMID 8428987
   MetaNetX MNXR94923 Closed in the default model.

2799. Transport of 3-Methyl-2-Oxopentanoate (MAR09001)
   2-oxo-3-methylvalerate [extracellular] <-> 2-oxo-3-methylvalerate [cytosol]
   MetaNetX MNXR94926